Exchange and demand reactions in Neisseria meningitidis
Subsystem of 487.517 (emmamglass/PATHGENN), a genome-scale metabolic model of Neisseria meningitidis. It holds 49 reactions.

Boundary reactions, extracellular, both ways: L-Asparagine; Citrulline; D-Fructose; L-Valine; L-Histidine; Nicotinamide; L-Tryptophan; Mg; Co2+; Mn2+; Na+; Guanosine; PAN; L-Proline; Folate; Pyridoxol; Cl-; BIOT; L-Methionine; K+; L-Phenylalanine; Thiamin; L-Tyrosine; Deoxyadenosine; Ca2+; Riboflavin; Phosphate; L-Threonine; L-Leucine; Fe2+; Citrate; L-Cysteine; Oxaloacetate; Tetrathionate; H+; H2O; Sulfite; methymenaquinol 7; L-Alanine; L-Arginine; L-Aspartate; L-Glutamine; L-Glutamate; Glycine; L-Isoleucine; L-Lysine; L-Serine; D-Glucose.

Boundary reactions, cytosol, leaves the system: Biomass.